Transport reactions in Homo sapiens (part 10 of 20)
Subsystem of blankName (QuantitativeBiology/ai-hackathon-humangem), a genome-scale metabolic model of Homo sapiens. It holds 4157 reactions and 563 genes.

1580. MAR00247
   9-heptadecylenic acid [cytosol] + ATP [cytosol] + H2O [cytosol] -> 9-heptadecylenic acid [extracellular] + ADP [cytosol] + H+ [cytosol] + Pi [cytosol]
   Genes: ABCA1

1581. MAR00412
   adrenic acid [extracellular] -> adrenic acid [cytosol]
   Genes: SLC27A6 or FABP3 or SLC27A1 or CD36 or SLC27A3 or FABP2 or FABP1 or FABP7 or FABP5 or SLC27A4 or FABP6 or FABP4 or FABP12 or FABP9

1582. MAR00415
   adrenic acid [cytosol] + ATP [cytosol] + H2O [cytosol] -> ADP [cytosol] + adrenic acid [extracellular] + H+ [cytosol] + Pi [cytosol]
   Genes: ABCA1

1583. MAR08944, EC 6.2.1.-
   adrenic acid [extracellular] + Na+ [extracellular] -> adrenic acid [cytosol] + Na+ [cytosol]
   Genes: SLC27A6 or SLC27A1 or SLC27A3 or SLC27A4

1584. MAR00312
   behenic acid [extracellular] -> behenic acid [cytosol]
   Genes: SLC27A6 or FABP3 or SLC27A1 or CD36 or SLC27A3 or FABP2 or FABP1 or FABP7 or FABP5 or SLC27A4 or FABP6 or FABP4 or FABP12 or FABP9

1585. MAR00317
   ATP [cytosol] + behenic acid [cytosol] + H2O [cytosol] -> ADP [cytosol] + behenic acid [extracellular] + H+ [cytosol] + Pi [cytosol]
   Genes: ABCA1

1586. MAR00340
   cerotic acid [extracellular] -> cerotic acid [cytosol]
   Genes: SLC27A6 or FABP3 or SLC27A1 or CD36 or SLC27A3 or FABP2 or FABP1 or FABP7 or FABP5 or SLC27A4 or FABP6 or FABP4 or FABP12 or FABP9

1587. MAR00343
   ATP [cytosol] + cerotic acid [cytosol] + H2O [cytosol] -> ADP [cytosol] + cerotic acid [extracellular] + H+ [cytosol] + Pi [cytosol]
   Genes: ABCA1

1588. MAR00322
   cis-cetoleic acid [extracellular] -> cis-cetoleic acid [cytosol]
   Genes: SLC27A6 or FABP3 or SLC27A1 or CD36 or SLC27A3 or FABP2 or FABP1 or FABP7 or FABP5 or SLC27A4 or FABP6 or FABP4 or FABP12 or FABP9

1589. MAR00325
   ATP [cytosol] + cis-cetoleic acid [cytosol] + H2O [cytosol] -> ADP [cytosol] + cis-cetoleic acid [extracellular] + H+ [cytosol] + Pi [cytosol]
   Genes: ABCA1

1590. MAR00318
   cis-erucic acid [extracellular] -> cis-erucic acid [cytosol]
   Genes: SLC27A6 or FABP3 or SLC27A1 or CD36 or SLC27A3 or FABP2 or FABP1 or FABP7 or FABP5 or SLC27A4 or FABP6 or FABP4 or FABP12 or FABP9

1591. MAR00321
   ATP [cytosol] + cis-erucic acid [cytosol] + H2O [cytosol] -> ADP [cytosol] + cis-erucic acid [extracellular] + H+ [cytosol] + Pi [cytosol]
   Genes: ABCA1

1592. MAR00292
   cis-gondoic acid [extracellular] -> cis-gondoic acid [cytosol]
   Genes: SLC27A6 or FABP3 or SLC27A1 or CD36 or SLC27A3 or FABP2 or FABP1 or FABP7 or FABP5 or SLC27A4 or FABP6 or FABP4 or FABP12 or FABP9

1593. MAR00295
   ATP [cytosol] + cis-gondoic acid [cytosol] + H2O [cytosol] -> ADP [cytosol] + cis-gondoic acid [extracellular] + H+ [cytosol] + Pi [cytosol]
   Genes: ABCA1

1594. Transport of 11-Cis-Eicosenoate, Active (MAR11577)
   ATP [cytosol] + cis-gondoic acid [extracellular] + H2O [cytosol] -> ADP [cytosol] + cis-gondoic acid [cytosol] + H+ [cytosol] + Pi [cytosol]
   Genes: SLC27A5 or SLC27A6 or SLC27A1 or SLC27A2 or SLC27A3 or SLC27A4
   Evidence: PMID 16868315, 17901542, 16357361, 17495600

1595. MAR00258
   cis-vaccenic acid [extracellular] -> cis-vaccenic acid [cytosol]
   Genes: SLC27A6 or FABP3 or SLC27A1 or CD36 or SLC27A3 or FABP2 or FABP1 or FABP7 or FABP5 or SLC27A4 or FABP6 or FABP4 or FABP12 or FABP9

1596. MAR00261
   ATP [cytosol] + cis-vaccenic acid [cytosol] + H2O [cytosol] -> ADP [cytosol] + cis-vaccenic acid [extracellular] + H+ [cytosol] + Pi [cytosol]
   Genes: ABCA1

1597. MAR00376
   DHA [extracellular] -> DHA [cytosol]
   Genes: SLC27A6 or FABP3 or SLC27A1 or CD36 or SLC27A3 or FABP2 or FABP1 or FABP7 or FABP5 or SLC27A4 or FABP6 or FABP4 or FABP12 or FABP9

1598. MAR00379
   ATP [cytosol] + DHA [cytosol] + H2O [cytosol] -> ADP [cytosol] + DHA [extracellular] + H+ [cytosol] + Pi [cytosol]
   Genes: ABCA1

1599. MAR08945, EC 6.2.1.-
   DHA [extracellular] + Na+ [extracellular] -> DHA [cytosol] + Na+ [cytosol]
   Genes: SLC27A6 or SLC27A1 or SLC27A3 or SLC27A4

1600. MAR00364
   DPA [extracellular] -> DPA [cytosol]
   Genes: SLC27A6 or FABP3 or SLC27A1 or CD36 or SLC27A3 or FABP2 or FABP1 or FABP7 or FABP5 or SLC27A4 or FABP6 or FABP4 or FABP12 or FABP9

1601. MAR00367
   ATP [cytosol] + DPA [cytosol] + H2O [cytosol] -> ADP [cytosol] + DPA [extracellular] + H+ [cytosol] + Pi [cytosol]
   Genes: ABCA1

1602. MAR00282
   eicosanoate [extracellular] -> eicosanoate [cytosol]
   Genes: SLC27A6 or FABP3 or SLC27A1 or CD36 or SLC27A3 or FABP2 or FABP1 or FABP7 or FABP5 or SLC27A4 or FABP6 or FABP4 or FABP12 or FABP9

1603. MAR00287
   ATP [cytosol] + eicosanoate [cytosol] + H2O [cytosol] -> ADP [cytosol] + eicosanoate [extracellular] + H+ [cytosol] + Pi [cytosol]
   Genes: ABCA1

1604. MAR08942, EC 6.2.1.-
   eicosanoate [extracellular] + Na+ [extracellular] -> eicosanoate [cytosol] + Na+ [cytosol]
   Genes: SLC27A6 or SLC27A1 or SLC27A3 or SLC27A4

1605. Uptake of Arachidate (MAR07807)
   ATP [cytosol] + CoA [cytosol] + eicosanoate [extracellular] -> AMP [cytosol] + eicosanoyl-CoA [cytosol] + PPi [cytosol]
   Evidence: PMID 10518211, 20086080, 12856180, 26635907

1606. Fatty Acid Intracellular Transport (MAR00075)
   eicosanoyl-CoA [cytosol] <-> eicosanoyl-CoA [peroxisome]

1607. MAR00266
   elaidate [extracellular] -> elaidate [cytosol]
   Genes: SLC27A6 or FABP3 or SLC27A1 or CD36 or SLC27A3 or FABP2 or FABP1 or FABP7 or FABP5 or SLC27A4 or FABP6 or FABP4 or FABP12 or FABP9
   Evidence: PMID 12856180, 12883891, 11023036, 1554704, 18021224, 4553030, 793184, 8725559, 8781017, 12739169

1608. MAR00269
   ATP [cytosol] + elaidate [cytosol] + H2O [cytosol] -> ADP [cytosol] + elaidate [extracellular] + H+ [cytosol] + Pi [cytosol]
   Genes: ABCA1
   Evidence: PMID 16858612

1609. MAR00360
   EPA [extracellular] -> EPA [cytosol]
   Genes: SLC27A6 or FABP3 or SLC27A1 or CD36 or SLC27A3 or FABP2 or FABP1 or FABP7 or FABP5 or SLC27A4 or FABP6 or FABP4 or FABP12 or FABP9

1610. MAR00363
   ATP [cytosol] + EPA [cytosol] + H2O [cytosol] -> ADP [cytosol] + EPA [extracellular] + H+ [cytosol] + Pi [cytosol]
   Genes: ABCA1

1611. MAR02575
   EPA [cytosol] <-> EPA [peroxisome]

1612. MAR02564
   EPA [cytosol] <-> EPA [nucleus]

1613. MAR02585, EC 1.14.99.1
   EPA + H+ + NADPH + O2 -> (18R)-HEPE + H2O + NADP+  (cytosol)
   Genes: PTGS2 or PTGS1

1614. Transport (ATP-Dependent) into Extracellular Space (MAR11792), EC 3.6.3.44
   (18R)-HEPE [cytosol] + ATP [cytosol] + H2O [cytosol] -> ADP [cytosol] + H+ [cytosol] + Pi [cytosol] + (18R)-HEPE [extracellular]
   Genes: ABCC1 or ABCC4
   Evidence: PMID 18353444, 23945567

1615. MAR02569
   EPA [cytosol] <-> EPA [endoplasmic reticulum]

1616. MAR00308
   heneicosanoic acid [extracellular] -> heneicosanoic acid [cytosol]
   Genes: SLC27A6 or FABP3 or SLC27A1 or CD36 or SLC27A3 or FABP2 or FABP1 or FABP7 or FABP5 or SLC27A4 or FABP6 or FABP4 or FABP12 or FABP9

1617. MAR00311
   ATP [cytosol] + H2O [cytosol] + heneicosanoic acid [cytosol] -> ADP [cytosol] + H+ [cytosol] + heneicosanoic acid [extracellular] + Pi [cytosol]
   Genes: ABCA1

1618. MAR00187
   lauric acid [extracellular] -> lauric acid [cytosol]
   Genes: SLC27A6 or FABP3 or SLC27A1 or CD36 or SLC27A3 or FABP2 or FABP1 or FABP7 or FABP5 or SLC27A4 or FABP6 or FABP4 or FABP12 or FABP9
   Evidence: PMID 12856180, 12883891, 11023036, 1554704, 18021224, 4553030, 793184, 8725559, 8781017, 12739169

1619. MAR00190
   ATP [cytosol] + H2O [cytosol] + lauric acid [cytosol] -> ADP [cytosol] + H+ [cytosol] + lauric acid [extracellular] + Pi [cytosol]
   Genes: CA12 or CA2 or CA9 or CA14 or CA6 or CA1 or NAE1 or CA3 or ABCA1 or AP1G1 or CA4 or CA7 or CA5B or CA5A or CA13
   Evidence: PMID 16858612

1620. MAR00330
   lignocerate [extracellular] -> lignocerate [cytosol]
   Genes: SLC27A6 or FABP3 or SLC27A1 or CD36 or SLC27A3 or FABP2 or FABP1 or FABP7 or FABP5 or SLC27A4 or FABP6 or FABP4 or FABP12 or FABP9
   Evidence: PMID 12856180, 12883891, 11023036, 1554704, 18021224, 4553030, 793184, 8725559, 8781017, 12739169

1621. MAR00335
   ATP [cytosol] + H2O [cytosol] + lignocerate [cytosol] -> ADP [cytosol] + H+ [cytosol] + lignocerate [extracellular] + Pi [cytosol]
   Genes: ABCA1
   Evidence: PMID 16858612

1622. MAR08946, EC 6.2.1.-
   lignocerate [extracellular] + Na+ [extracellular] -> lignocerate [cytosol] + Na+ [cytosol]
   Genes: SLC27A6 or SLC27A1 or SLC27A3 or SLC27A4

1623. Lignocerate Transport by FATP (MAR09894)
   ATP [cytosol] + CoA [cytosol] + lignocerate [extracellular] -> AMP [cytosol] + PPi [cytosol] + tetracosanoyl-CoA [cytosol]
   Genes: SLC27A1 or SLC27A2

1624. MAR03019
   tetracosanoyl-CoA [cytosol] <-> tetracosanoyl-CoA [peroxisome]
   Genes: ABCD1

1625. Transport of Lignocericyl Coenzyme A from Cytosol to Peroxisome. (MAR06596)
   ATP [cytosol] + H2O [cytosol] + tetracosanoyl-CoA [cytosol] -> ADP [cytosol] + H+ [cytosol] + Pi [cytosol] + tetracosanoyl-CoA [peroxisome]
   Genes: ABCD1 and ABCD2
   Evidence: PMID 17039367, 11248239, 18854420

1626. MAR00396
   linoleate [extracellular] -> linoleate [cytosol]
   Genes: SLC27A6 or FABP3 or SLC27A1 or CD36 or SLC27A3 or FABP2 or FABP1 or FABP7 or FABP5 or SLC27A4 or FABP6 or FABP4 or FABP12 or FABP9
   Evidence: PMID 12883891, 12856180, 11023036, 1554704, 18021224, 4553030, 793184, 8725559, 8781017, 12739169

1627. MAR00399
   ATP [cytosol] + H2O [cytosol] + linoleate [cytosol] -> ADP [cytosol] + H+ [cytosol] + linoleate [extracellular] + Pi [cytosol]
   Genes: ABCA1
   Evidence: PMID 16858612

1628. Uptake of Linoleic Acid (MAR07152)
   ATP [cytosol] + CoA [cytosol] + linoleate [extracellular] -> AMP [cytosol] + linoleoyl-CoA [cytosol] + PPi [cytosol]
   Genes: SLC27A4
   Evidence: PMID 10518211, 20086080, 12856180, 26635907

1629. MAR03013
   ATP [cytosol] + H2O [cytosol] + linoleoyl-CoA [cytosol] -> ADP [cytosol] + H+ [cytosol] + linoleoyl-CoA [peroxisome] + Pi [cytosol]
   Genes: IDH3G or PDZD4 or ABCD1 or SLC6A8 or PNCK or SRPK3 or BCAP31
   Evidence: PMID 18619829

1630. Transport Reaction (MAR02331), EC 2.3.1.15
   linoleoyl-CoA [cytosol] <-> linoleoyl-CoA [endoplasmic reticulum]
   Evidence: PMID 17466261

1631. MAR00236
   margaric acid [extracellular] -> margaric acid [cytosol]
   Genes: SLC27A6 or FABP3 or SLC27A1 or CD36 or SLC27A3 or FABP2 or FABP1 or FABP7 or FABP5 or SLC27A4 or FABP6 or FABP4 or FABP12 or FABP9

1632. MAR00239
   ATP [cytosol] + H2O [cytosol] + margaric acid [cytosol] -> ADP [cytosol] + H+ [cytosol] + margaric acid [extracellular] + Pi [cytosol]
   Genes: ABCA1

1633. MAR00304
   mead acid [extracellular] -> mead acid [cytosol]
   Genes: SLC27A6 or FABP3 or SLC27A1 or CD36 or SLC27A3 or FABP2 or FABP1 or FABP7 or FABP5 or SLC27A4 or FABP6 or FABP4 or FABP12 or FABP9

1634. MAR00307
   ATP [cytosol] + H2O [cytosol] + mead acid [cytosol] -> ADP [cytosol] + H+ [cytosol] + mead acid [extracellular] + Pi [cytosol]
   Genes: ABCA1

1635. MAR00195
   myristic acid [extracellular] -> myristic acid [cytosol]
   Genes: SLC27A6 or FABP3 or SLC27A1 or CD36 or SLC27A3 or FABP2 or FABP1 or FABP7 or FABP5 or SLC27A4 or FABP6 or FABP4 or FABP12 or FABP9
   Evidence: PMID 12856180, 12883891, 11023036, 1554704, 18021224, 4553030, 793184, 8725559, 8781017, 12739169

1636. MAR00198
   ATP [cytosol] + H2O [cytosol] + myristic acid [cytosol] -> ADP [cytosol] + H+ [cytosol] + myristic acid [extracellular] + Pi [cytosol]
   Genes: ABCA1
   Evidence: PMID 16858612

1637. Uptake of Hexadecanoate (MAR08996)
   ATP [cytosol] + CoA [cytosol] + myristic acid [extracellular] -> AMP [cytosol] + myristoyl-CoA [cytosol] + PPi [cytosol]
   Evidence: PMID 10518211, 20086080, 12856180, 26635907

1638. MAR00017
   SMCFA-blood-pool -> 0.125 butyrate + 0.125 decanoic acid + 0.125 heptylic acid + 0.125 hexanoic acid + 0.125 nonanoic acid + 0.125 octanoic acid + 0.125 undecylic acid + 0.125 valeric acid  (extracellular)

1639. MAR00179
   decanoic acid [extracellular] <-> decanoic acid [cytosol]
   Genes: SLC27A6 or FABP3 or SLC27A1 or CD36 or SLC27A3 or FABP2 or FABP1 or FABP7 or FABP5 or SLC27A4 or FABP6 or FABP4 or FABP12 or FABP9
   Evidence: PMID 12856180, 12883891, 11023036, 1554704, 18021224, 4553030, 793184, 8725559, 8781017, 12739169

1640. ATP-Binding Cassette (ABC) Tcdb:3.A.1.211.1 (MAR02386), EC 1.3.1.27
   ATP [cytosol] + decanoic acid [cytosol] + H2O [cytosol] -> ADP [cytosol] + decanoic acid [extracellular] + H+ [cytosol] + Pi [cytosol]
   Genes: ABCA1
   Evidence: PMID 16858612

1641. MAR00170
   heptylic acid [extracellular] <-> heptylic acid [cytosol]
   Genes: SLC27A6 or FABP3 or SLC27A1 or CD36 or SLC27A3 or FABP2 or FABP1 or FABP7 or FABP5 or SLC27A4 or FABP6 or FABP4 or FABP12 or FABP9

1642. MAR00167
   hexanoic acid [extracellular] <-> hexanoic acid [cytosol]
   Genes: SLC27A6 or FABP3 or SLC27A1 or CD36 or SLC27A3 or FABP2 or FABP1 or FABP7 or FABP5 or SLC27A4 or FABP6 or FABP4 or FABP12 or FABP9

1643. Transport of Hexanoate (N-C6:0), Mitochondrial (MAR11290)
   hexanoic acid [mitochondria] <-> hexanoic acid [cytosol]

1644. Transport of Hexanoate (N-C6:0), Peroxisome (MAR11291)
   hexanoic acid [peroxisome] <-> hexanoic acid [cytosol]

1645. MAR00176
   nonanoic acid [extracellular] <-> nonanoic acid [cytosol]
   Genes: SLC27A6 or FABP3 or SLC27A1 or CD36 or SLC27A3 or FABP2 or FABP1 or FABP7 or FABP5 or SLC27A4 or FABP6 or FABP4 or FABP12 or FABP9

1646. MAR00173
   octanoic acid [extracellular] <-> octanoic acid [cytosol]
   Genes: SLC27A6 or FABP3 or SLC27A1 or CD36 or SLC27A3 or FABP2 or FABP1 or FABP7 or FABP5 or SLC27A4 or FABP6 or FABP4 or FABP12 or FABP9

1647. MAR00183
   undecylic acid [extracellular] <-> undecylic acid [cytosol]
   Genes: SLC27A6 or FABP3 or SLC27A1 or CD36 or SLC27A3 or FABP2 or FABP1 or FABP7 or FABP5 or SLC27A4 or FABP6 or FABP4 or FABP12 or FABP9

1648. MAR00164
   valeric acid [extracellular] <-> valeric acid [cytosol]
   Genes: SLC27A6 or FABP3 or SLC27A1 or CD36 or SLC27A3 or FABP2 or FABP1 or FABP7 or FABP5 or SLC27A4 or FABP6 or FABP4 or FABP12 or FABP9

1649. MAR00019
   cholesterol-ester pool [extracellular] -> cholesterol-ester pool [lysosome]
   Genes: SCARB1

1650. MAR03597
   cholesterol-ester pool [lysosome] -> cholesterol-ester pool [endoplasmic reticulum]

1651. MAR00020
   cholesterol-ester pool [cytosol] <-> cholesterol-ester pool [endoplasmic reticulum]

1652. MAR00440, EC 1.14.99.1
   (3R)-phytanic acid [extracellular] <-> (3R)-phytanic acid [cytosol]

1653. MAR03478
   (3R)-phytanic acid [cytosol] -> (3R)-phytanic acid [peroxisome]

1654. MAR00470
   ATP [cytosol] + bile-PC pool [cytosol] + H2O [cytosol] -> ADP [cytosol] + bile-PC pool [extracellular] + H+ [cytosol] + Pi [cytosol]
   Genes: ABCB4
   Evidence: PMID 12663868, 16622704, 17404808

1655. MAR00770
   glucosylceramide pool [cytosol] <-> glucosylceramide pool [extracellular]
   Genes: GLTP

1656. Endocytosis of Glucosylceramide (MAR12055)
   ATP [Golgi apparatus] + glucosylceramide pool [extracellular] + H2O [Golgi apparatus] -> ADP [Golgi apparatus] + glucosylceramide pool [Golgi apparatus] + H+ [Golgi apparatus] + Pi [Golgi apparatus]

1657. MAR08146
   glucosylceramide pool [cytosol] <-> glucosylceramide pool [Golgi apparatus]
   Genes: CERT1

1658. Vesicle Transport of Glucosylceramide from Golgi to Extracellular (MAR12054)
   glucosylceramide pool [Golgi apparatus] -> glucosylceramide pool [extracellular]

1659. Endocytosis of Glucosylceramide (MAR12056)
   ATP [lysosome] + glucosylceramide pool [extracellular] + H2O [lysosome] -> ADP [lysosome] + glucosylceramide pool [lysosome] + H+ [lysosome] + Pi [lysosome]

1660. MAR00769
   glucosylceramide pool [cytosol] <-> glucosylceramide pool [lysosome]

1661. MAR00782
   sphingosine-1-phosphate [cytosol] <-> sphingosine-1-phosphate [extracellular]

1662. MAR03858
   D-lactate [extracellular] + H+ [extracellular] -> D-lactate [cytosol] + H+ [cytosol]
   Genes: SLC16A8 or SLC16A6 or SLC16A7 or SLC16A3 or SLC16A1 or SLC16A4 or SLC16A5

1663. MAR08513
   D-lactate [cytosol] + H+ [cytosol] <-> D-lactate [mitochondria] + H+ [mitochondria]
   Genes: SLC16A1

1664. MAR03959
   O2- [cytosol] <-> O2- [extracellular]

1665. ATP phosphohydrolase (MAR03964)
   ATP + H2O -> ADP + H+ + Pi  (cytosol)

1666. MAR04062
   pyridoxal [cytosol] <-> pyridoxal [extracellular]
   Evidence: PMID 14977409, 4469603

1667. MAR04063
   pyridoxal-phosphate [cytosol] <-> pyridoxal-phosphate [extracellular]
   Evidence: PMID 14977409

1668. MAR04249
   xanthurenate [cytosol] <-> xanthurenate [extracellular]
   Evidence: PMID 18124509, 6027578

1669. MAR04432
   methylimidazoleacetic acid [cytosol] <-> methylimidazoleacetic acid [extracellular]

1670. MAR04847
   adenine [cytosol] <-> adenine [extracellular]
   Genes: SLC29A2
   Evidence: PMID 12838422, 168203, 3728675, 8438778, 12006583, 14747464, 16595656, 17187757, 17279066, 6778226, 7479738, 7419607, 1260500

1671. MAR04873
   NH3 [cytosol] <-> NH3 [extracellular]
   Genes: RHAG
   Evidence: PMID 3888072

1672. MAR04882
   uracil [cytosol] <-> uracil [extracellular]
   Genes: SLC29A2
   Evidence: PMID 12838422, 168203, 3728675, 8438778, 12006583, 14747464, 16595656, 17187757, 17279066, 6778226, 7479738, 7419607, 1260500

1673. MAR04885
   H2O [cytosol] <-> H2O [extracellular]
   Genes: AQP6 or SLC5A1 or AQP8 or AQP10 or AQP5 or AQP7 or AQP3 or AQP2 or AQP4 or AQP1
   Evidence: PMID 3888072, 4684694

1674. MAR04896
   O2 [cytosol] <-> O2 [extracellular]

1675. MAR04910
   3 Na+ [extracellular] + Pi [extracellular] -> 3 Na+ [cytosol] + Pi [cytosol]
   Genes: SLC17A2 or SLC17A3 or SLC17A1 or SLC34A1 or SLC17A4 or SLC34A2 or SLC20A1 or SLC20A2
   Evidence: PMID 12750889, 12759754, 12806205, 12811560

1676. MAR04912
   2 Na+ [extracellular] + Pi [extracellular] -> 2 Na+ [cytosol] + Pi [cytosol]
   Genes: SLC20A1 or SLC20A2 or SLC34A3

1677. MAR04919
   CO2 [cytosol] <-> CO2 [extracellular]
   Evidence: PMID 3888072, 911815

1678. MAR04938
   3 Na+ [extracellular] + succinate [extracellular] -> 3 Na+ [cytosol] + succinate [cytosol]
   Genes: SLC13A3
   Evidence: PMID 12739168, 12915942

1679. MAR04939
   2 Na+ [extracellular] + succinate [extracellular] -> 2 Na+ [cytosol] + succinate [cytosol]
   Genes: SLC13A2

1680. MAR04948
   acetaldehyde [cytosol] <-> acetaldehyde [extracellular]

1681. MAR04949
   urea [cytosol] <-> urea [extracellular]
   Genes: AQP9 or SLC14A2 or SLC14A1
   Evidence: PMID 10505683, 10747366, 11546670, 12571750, 12856182, 8514890, 9124577

1682. MAR08861
   H2O [cytosol] + urea [cytosol] <-> H2O [extracellular] + urea [extracellular]
   Genes: SLC14A2 or SLC14A1

1683. MAR04969
   nicotinamide [cytosol] <-> nicotinamide [extracellular]
   Evidence: PMID 17928533

1684. MAR04980
   thymine [cytosol] <-> thymine [extracellular]
   Genes: SLC29A2
   Evidence: PMID 12838422, 168203, 3728675, 8438778, 12006583, 14747464, 16595656, 17187757, 17279066, 6778226, 7479738, 7419607, 1260500

1685. MAR04985
   guanine [cytosol] <-> guanine [extracellular]
   Genes: SLC29A2
   Evidence: PMID 12838422, 168203, 3728675, 8438778, 12006583, 14747464, 16595656, 17187757, 17279066, 6778226, 7479738, 7419607, 1260500

1686. MAR04990
   H2S [cytosol] <-> H2S [extracellular]

1687. MAR04993
   pyridoxine [cytosol] <-> pyridoxine [extracellular]
   Evidence: PMID 14977409

1688. MAR04994
   spermidine [cytosol] <-> spermidine [extracellular]
   Genes: SLC22A1
   Evidence: PMID 1526979

1689. MAR04996
   glucosamine [extracellular] -> glucosamine [cytosol]
   Genes: SLC2A1 or SLC2A2 or SLC2A4
   Evidence: PMID 12750891

1690. MAR05000
   ethanol [cytosol] <-> ethanol [extracellular]

1691. MAR05002
   ribitol [cytosol] <-> ribitol [extracellular]
   Evidence: PMID 15234337

1692. MAR05005
   bilirubin [extracellular] + Na+ [extracellular] -> bilirubin [cytosol] + Na+ [cytosol]
   Genes: CP
   Evidence: PMID 11023036, 1554704, 18021224, 4553030, 8725559

1693. MAR05009
   NO [cytosol] <-> NO [extracellular]

1694. MAR05010
   pyridoxamine [cytosol] <-> pyridoxamine [extracellular]
   Evidence: PMID 14977409

1695. MAR05011
   methylglyoxal [cytosol] <-> methylglyoxal [extracellular]

1696. MAR05020
   D-3-amino-isobutanoate [cytosol] -> D-3-amino-isobutanoate [extracellular]

1697. MAR05023
   NH4+ [cytosol] <-> NH4+ [extracellular]
   Genes: RHAG

1698. MAR05198
   albumin [cytosol] <-> albumin [extracellular]
   Evidence: PMID 15843442, 2396980, 3578517, 9160046

1699. MAR05197
   albumin [extracellular] -> albumin [lysosome]
   Evidence: PMID 15843442, 2396980, 3578517, 9160046

1700. MAR05200
   antichymotrypsin [cytosol] <-> antichymotrypsin [extracellular]

1701. MAR05199
   antichymotrypsin [extracellular] -> antichymotrypsin [lysosome]

1702. MAR05202
   antitrypsin [cytosol] <-> antitrypsin [extracellular]
   Evidence: PMID 12023832, 15843442, 2396980, 3578517, 7544533, 9160046

1703. MAR05201
   antitrypsin [extracellular] -> antitrypsin [lysosome]
   Evidence: PMID 12023832, 15843442, 2396980, 3578517, 7544533, 9160046

1704. MAR05206
   apoA1 [cytosol] <-> apoA1 [extracellular]
   Evidence: PMID 15976321, 16680030

1705. MAR05204
   apoA1 [extracellular] -> apoA1 [lysosome]
   Evidence: PMID 12006608

1706. MAR05213
   fibrinogen [cytosol] <-> fibrinogen [extracellular]
   Evidence: PMID 10766195, 11460506, 18676163, 2695254

1707. MAR05212
   fibrinogen [extracellular] -> fibrinogen [lysosome]
   Evidence: PMID 10766195, 11460506, 18676163, 2695254

1708. MAR05215
   haptoglobin [cytosol] <-> haptoglobin [extracellular]

1709. MAR05214
   haptoglobin [extracellular] -> haptoglobin [lysosome]

1710. MAR05216
   plasminogen [cytosol] <-> plasminogen [extracellular]

1711. MAR05217
   plasminogen [extracellular] -> plasminogen [lysosome]

1712. MAR05219
   prothrombin [cytosol] <-> prothrombin [extracellular]

1713. MAR05218
   prothrombin [extracellular] -> prothrombin [lysosome]

1714. MAR05221
   MAM00186c [cytosol] <-> MAM00186e [extracellular]

1715. MAR05220
   MAM00186e [extracellular] -> MAM00186l [lysosome]

1716. MAR05231
   LPL [cytosol] <-> LPL [extracellular]

1717. MAR05232
   HDL remnant [extracellular] -> HDL remnant [lysosome]

1718. MAR05236
   HDL [endoplasmic reticulum] -> HDL [extracellular]

1719. MAR05237
   LDL remnant [extracellular] -> LDL remnant [lysosome]

1720. MAR05240
   LDL [endoplasmic reticulum] -> LDL [extracellular]

1721. MAR05246
   chylomicron remnant [extracellular] -> chylomicron remnant [lysosome]
   Genes: LDLR

1722. MAR05296
   methanol [cytosol] <-> methanol [extracellular]

1723. MAR05303
   ATP [cytosol] <-> ATP [extracellular]
   Evidence: PMID 10913128, 11147574, 11557556, 12269403, 14613890, 15210701, 15958381, 17124168, 179827, 18697206, 3031070, 3244197, 9305892

1724. MAR05429
   ATP [cytosol] + H2O [cytosol] + 2 K+ [extracellular] + 3 Na+ [cytosol] -> ADP [cytosol] + H+ [cytosol] + 2 K+ [cytosol] + 3 Na+ [extracellular] + Pi [cytosol]
   Genes: (ATP1B4 and FXYD2 and ATP1A1) or (ATP1A2 and ATP1B2 and FXYD2) or (ATP1A2 and ATP1B3 and FXYD2) or (ATP1B4 and ATP1A3 and FXYD2) or (ATP1A3 and FXYD2 and ATP1B1) or (ATP1A3 and ATP1B2 and FXYD2) or (ATP1B3 and ATP1A3 and FXYD2) or (ATP1B4 and ATP1A4 and FXYD2) or (ATP1A4 and FXYD2 and ATP1B1) or (ATP1B2 and ATP1A4 and FXYD2) or (ATP1B3 and ATP1A4 and FXYD2) or (FXYD2 and ATP1B1 and ATP1A1) or (ATP1B2 and FXYD2 and ATP1A1) or (ATP1B3 and FXYD2 and ATP1A1) or (ATP1A2 and ATP1B4 and FXYD2) or (ATP1A2 and FXYD2 and ATP1B1)
   Evidence: PMID 2835623, 6258180

1725. MAR05430
   H+ [cytosol] + Na+ [extracellular] -> H+ [extracellular] + Na+ [cytosol]
   Genes: SLC9A3 or SLC9A1 or SLC9A2 or SLC9A5 or SLC9A4 or SLC9A9

1726. MAR05433
   K+ [cytosol] -> K+ [extracellular]
   Genes: (ABCC8 and KCNJ8) or (ABCC9 and KCNJ8) or (ABCC8 and KCNJ11) or (ABCC9 and KCNJ11)

1727. MAR05435
   2 Na+ [extracellular] + taurolithocholate [extracellular] -> 2 Na+ [cytosol] + taurolithocholate [cytosol]
   Genes: SLC10A1 or SLC10A2
   Evidence: PMID 11076396, 11819755, 17404808, 6384004

1728. Transprot of Taurolithocholate, Peroxisomal (MAR11365)
   taurolithocholate [cytosol] <-> taurolithocholate [peroxisome]

1729. MAR05436
   glycolithocholate [extracellular] + 2 Na+ [extracellular] -> glycolithocholate [cytosol] + 2 Na+ [cytosol]
   Genes: SLC10A1 or SLC10A2
   Evidence: PMID 11076396, 11819755, 17404808, 6384004

1730. MAR05437
   2 Na+ [extracellular] + tauroursodeoxycholate [extracellular] -> 2 Na+ [cytosol] + tauroursodeoxycholate [cytosol]
   Genes: SLC10A1 or SLC10A2
   Evidence: PMID 11076396, 11819755, 17404808, 6384004

1731. MAR05438
   glycoursodeoxycholate [extracellular] + 2 Na+ [extracellular] -> glycoursodeoxycholate [cytosol] + 2 Na+ [cytosol]
   Genes: SLC10A1 or SLC10A2
   Evidence: PMID 11076396, 11819755, 17404808, 6384004

1732. MAR05440
   bilirubin [extracellular] -> bilirubin [cytosol]
   Evidence: PMID 12883891, 12856180, 11023036, 1554704, 18021224, 4553030, 793184, 8725559, 8781017, 12739169

1733. MAR05442
   ATP [cytosol] + GSH [cytosol] + H2O [cytosol] -> ADP [cytosol] + GSH [extracellular] + H+ [cytosol] + Pi [cytosol]
   Genes: ABCC5

1734. MAR05443
   ATP [cytosol] + glutathionyl-leukotriene C4 [cytosol] + H2O [cytosol] -> ADP [cytosol] + glutathionyl-leukotriene C4 [extracellular] + H+ [cytosol] + Pi [cytosol]
   Genes: ABCC5

1735. MAR05444
   ATP [cytosol] + H2O [cytosol] + S-glutathionyl-2-4-dinitrobenzene [cytosol] -> ADP [cytosol] + H+ [cytosol] + Pi [cytosol] + S-glutathionyl-2-4-dinitrobenzene [extracellular]
   Genes: ABCC5

1736. MAR05445
   ATP [cytosol] + H2O [cytosol] + S-glutathionyl-ethacrynic acid [cytosol] -> ADP [cytosol] + H+ [cytosol] + Pi [cytosol] + S-glutathionyl-ethacrynic acid [extracellular]
   Genes: ABCC5

1737. MAR05993
   citrate [extracellular] + H+ [extracellular] -> citrate [cytosol] + H+ [cytosol]

1738. MAR05994
   citrate [extracellular] + Na+ [extracellular] -> citrate [cytosol] + Na+ [cytosol]
   Genes: SLC13A2 or SLC13A5

1739. MAR05995
   citrate [extracellular] + 2 Na+ [extracellular] -> citrate [cytosol] + 2 Na+ [cytosol]
   Genes: SLC13A2

1740. MAR05996
   citrate [extracellular] + 3 Na+ [extracellular] -> citrate [cytosol] + 3 Na+ [cytosol]
   Genes: SLC7A6 or SLC13A3
   Evidence: PMID 12739168, 12915942

1741. MAR05997
   citrate [extracellular] + 4 Na+ [extracellular] -> citrate [cytosol] + 4 Na+ [cytosol]
   Genes: SLC13A5
   Evidence: PMID 12915942

1742. MAR06057
   Na+ [extracellular] + Pi [extracellular] -> Na+ [cytosol] + Pi [cytosol]
   Genes: SLC17A1
   Evidence: PMID 12811560

1743. MAR06247
   prostaglandin F2alpha [extracellular] -> prostaglandin F2alpha [cytosol]
   Genes: SLC22A2 or SLC22A3 or SLCO2A1 or SLC22A1
   Evidence: PMID 12883891, 12856180, 11023036, 1554704, 18021224, 4553030, 793184, 8725559, 8781017, 12739169

1744. MAR06266
   prostaglandin D2 [extracellular] -> prostaglandin D2 [cytosol]
   Genes: SLCO2A1
   Evidence: PMID 12883891, 12856180, 11023036, 1554704, 18021224, 4553030, 793184, 8725559, 8781017, 12739169

1745. MAR06424
   alpha-tocotrienol [cytosol] <-> alpha-tocotrienol [extracellular]

1746. MAR06439
   gamma-tocotrienol [extracellular] -> gamma-tocotrienol [cytosol]

1747. MAR06440
   gamma-tocotrienol [cytosol] <-> gamma-tocotrienol [endoplasmic reticulum]

1748. MAR06462
   gamma-tocopherol [cytosol] <-> gamma-tocopherol [extracellular]

1749. MAR06474
   alpha-tocopherol [cytosol] <-> alpha-tocopherol [extracellular]
   Genes: NPC1L1 and SCARB1

1750. MAR06512
   FAD [cytosol] <-> FAD [extracellular]
   Genes: MTREX or PHPT1 or MTMR1 or PLPP1 or TRNT1 or MTMR2 or SGPP1 or MTMR6 or PLPP2 or PLPP3 or SGPP2
   Evidence: PMID 14977409, 17466261

1751. MAR06516
   hydrogen-cyanide [cytosol] <-> hydrogen-cyanide [extracellular]

1752. MAR06628
   retinol [extracellular] -> retinol [cytosol]
   Genes: (RBP1 and STRA6 and RBP4) or (RBP2 and STRA6 and RBP4)

1753. MAR06629
   retinol [cytosol] <-> retinol [endoplasmic reticulum]

1754. MAR07109
   benzo[a]pyrene [extracellular] -> benzo[a]pyrene [cytosol]

1755. MAR07111
   naphthalene [extracellular] -> naphthalene [cytosol]

1756. MAR07113
   aflatoxin B1 [extracellular] -> aflatoxin B1 [cytosol]

1757. MAR07115
   trichloroethene [extracellular] -> trichloroethene [cytosol]

1758. MAR07117
   bromobenzene [extracellular] -> bromobenzene [cytosol]

1759. MAR07119
   7,12-dimethylbenz[a]anthracene [extracellular] -> 7,12-dimethylbenz[a]anthracene [cytosol]

1760. MAR07121
   4-(n-nitrosomethylamino)-1-(3-pyridyl)-1-butanone [extracellular] -> 4-(n-nitrosomethylamino)-1-(3-pyridyl)-1-butanone [cytosol]

1761. MAR07123
   1-nitronaphthalene [extracellular] -> 1-nitronaphthalene [cytosol]

1762. MAR07125
   1,1-dichloroethylene [extracellular] -> 1,1-dichloroethylene [cytosol]

1763. MAR07127
   1,2-dibromoethane [extracellular] -> 1,2-dibromoethane [cytosol]

1764. MAR07223
   heparan sulfate proteoglycan [Golgi apparatus] -> heparan sulfate proteoglycan [extracellular]

1765. MAR07224
   heparan sulfate proteoglycan [extracellular] -> heparan sulfate proteoglycan [lysosome]

1766. MAR07253
   xylitol [cytosol] <-> xylitol [extracellular]

1767. MAR07372
   keratan sulfate I [Golgi apparatus] -> keratan sulfate I [extracellular]

1768. MAR07374
   keratan sulfate I [extracellular] -> keratan sulfate I [lysosome]

1769. MAR07453
   keratan sulfate II (core 2-linked) [Golgi apparatus] -> keratan sulfate II (core 2-linked) [extracellular]

1770. MAR07454
   keratan sulfate II (core 2-linked) [extracellular] -> keratan sulfate II (core 2-linked) [lysosome]

1771. MAR07482
   keratan sulfate II (core 4-linked) [Golgi apparatus] -> keratan sulfate II (core 4-linked) [extracellular]

1772. MAR07483
   keratan sulfate II (core 4-linked) [extracellular] -> keratan sulfate II (core 4-linked) [lysosome]

1773. MAR07499
   chondroitin sulfate A (GalNAc4S-GlcA) proteoglycan [Golgi apparatus] -> chondroitin sulfate A (GalNAc4S-GlcA) proteoglycan [extracellular]
   Genes: SLC29A2

1774. MAR07500
   chondroitin sulfate A (GalNAc4S-GlcA) proteoglycan [extracellular] -> chondroitin sulfate A (GalNAc4S-GlcA) proteoglycan [lysosome]

1775. MAR07511
   chondroitin sulfate B - dermatan sulfate (IdoA2S-GalNAc4S) proteoglycan [Golgi apparatus] -> chondroitin sulfate B - dermatan sulfate (IdoA2S-GalNAc4S) proteoglycan [extracellular]

1776. MAR07512
   chondroitin sulfate B - dermatan sulfate (IdoA2S-GalNAc4S) proteoglycan [extracellular] -> chondroitin sulfate B - dermatan sulfate (IdoA2S-GalNAc4S) proteoglycan [lysosome]

1777. MAR07523
   chondroitin sulfate C (GalNAc6S-GlcA) proteoglycan [Golgi apparatus] -> chondroitin sulfate C (GalNAc6S-GlcA) proteoglycan [extracellular]

1778. MAR07524
   chondroitin sulfate C (GalNAc6S-GlcA) proteoglycan [extracellular] -> chondroitin sulfate C (GalNAc6S-GlcA) proteoglycan [lysosome]

1779. MAR07539
   chondroitin sulfate D (GlcNAc6S-GlcA2S) proteoglycan [Golgi apparatus] -> chondroitin sulfate D (GlcNAc6S-GlcA2S) proteoglycan [extracellular]

1780. MAR07540
   chondroitin sulfate D (GlcNAc6S-GlcA2S) proteoglycan [extracellular] -> chondroitin sulfate D (GlcNAc6S-GlcA2S) proteoglycan [lysosome]

1781. MAR07555
   chondroitin sulfate E (GalNAc4,6diS-GlcA) proteoglycan [Golgi apparatus] -> chondroitin sulfate E (GalNAc4,6diS-GlcA) proteoglycan [extracellular]

1782. MAR07556
   chondroitin sulfate E (GalNAc4,6diS-GlcA) proteoglycan [extracellular] -> chondroitin sulfate E (GalNAc4,6diS-GlcA) proteoglycan [lysosome]

1783. MAR07579
   PA6 [Golgi apparatus] -> PA6 [extracellular]

1784. MAR07581
   PA6 [extracellular] -> PA6 [lysosome]

1785. MAR07583
   n2m2nmasn [Golgi apparatus] <-> n2m2nmasn [extracellular]

1786. MAR07584
   n2m2nmasn [extracellular] -> n2m2nmasn [lysosome]

1787. MAR07608
   2-acetyl-1-alkyl-sn-glycero-3-phosphocholine [cytosol] <-> 2-acetyl-1-alkyl-sn-glycero-3-phosphocholine [extracellular]

1788. MAR07609
   1-organyl-2-lyso-sn-glycero-3-phosphocholine [cytosol] <-> 1-organyl-2-lyso-sn-glycero-3-phosphocholine [extracellular]

1789. MAR07634
   3 5-hydroxy-L-tryptophan [cytosol] + 2 ATP [cytosol] + 2 H2O [cytosol] -> 3 5-hydroxy-L-tryptophan [extracellular] + 2 ADP [cytosol] + 2 H+ [cytosol] + 2 Pi [cytosol]
   Genes: SLC18A1 or SLC18A2

1790. MAR07635
   3 adrenaline [cytosol] + 2 ATP [cytosol] + 2 H2O [cytosol] -> 2 ADP [cytosol] + 3 adrenaline [extracellular] + 2 H+ [cytosol] + 2 Pi [cytosol]
   Genes: SLC18A1 or SLC18A2

1791. MAR09192
   adrenaline [cytosol] <-> adrenaline [extracellular]
   Genes: SLC22A2 or SLC29A4 or SLC22A1

1792. MAR07660
   apoC-lys [cytosol] <-> apoC-lys [extracellular]

1793. MAR07679
   1-methylnicotinamide [cytosol] + ATP [cytosol] + H2O [cytosol] -> 1-methylnicotinamide [extracellular] + ADP [cytosol] + H+ [cytosol] + Pi [cytosol]

1794. MAR09618
   1-methylnicotinamide [cytosol] <-> 1-methylnicotinamide [extracellular]
   Genes: SLC22A2 or SLC22A1

1795. MAR07680
   cys-gly [extracellular] + 2 H+ [extracellular] -> cys-gly [cytosol] + 2 H+ [cytosol]
   Genes: SLC15A1 or SLC15A2

1796. MAR07690
   PNP [cytosol] <-> PNP [extracellular]

1797. MAR07691
   ATP [cytosol] + cAMP [cytosol] + H2O [cytosol] -> ADP [cytosol] + cAMP [extracellular] + H+ [cytosol] + Pi [cytosol]
   Genes: ABCC5 or ABCC11 or ABCC4

1798. MAR07692
   ATP [cytosol] + cGMP [cytosol] + H2O [cytosol] -> ADP [cytosol] + cGMP [extracellular] + H+ [cytosol] + Pi [cytosol]
   Genes: ABCC5 or ABCC11 or ABCC4

1799. MAR07735
   heme [cytosol] <-> heme [extracellular]
   Genes: SLC46A1
   Evidence: PMID 17129779

1800. MAR07774
   NAD+ [cytosol] -> NAD+ [extracellular]

1801. MAR07781
   ADP [cytosol] -> ADP [extracellular]

1802. MAR07787
   CTP [cytosol] -> CTP [extracellular]

1803. MAR07798
   CO [cytosol] <-> CO [extracellular]

1804. MAR07896
   ethanolamine [cytosol] <-> ethanolamine [extracellular]

1805. MAR07900
   dITP [cytosol] <-> dITP [extracellular]

1806. MAR07901
   hemoglobin [cytosol] <-> hemoglobin [extracellular]
   Evidence: PMID 12883891, 12856180, 11023036, 1554704, 18021224, 4553030, 793184, 8725559, 8781017, 12739169

1807. MAR07904
   Na+ [extracellular] + selenate [extracellular] -> Na+ [cytosol] + selenate [cytosol]
   Genes: SLC13A1

1808. MAR07905
   ADP-ribose [cytosol] <-> ADP-ribose [extracellular]
   Genes: CD38

1809. MAR07906
   dihydroneopterin [cytosol] <-> dihydroneopterin [extracellular]

1810. MAR07961
   6beta-hydroxytestosterone [cytosol] <-> 6beta-hydroxytestosterone [extracellular]

1811. MAR07964
   ATP [cytosol] + estrone-glucuronide [cytosol] + H2O [cytosol] -> ADP [cytosol] + estrone-glucuronide [extracellular] + H+ [cytosol] + Pi [cytosol]
   Genes: ABCC3

1812. MAR07967
   androsterone-glucuronide [cytosol] + ATP [cytosol] + H2O [cytosol] -> ADP [cytosol] + androsterone-glucuronide [extracellular] + H+ [cytosol] + Pi [cytosol]
   Genes: ABCC1

1813. MAR07975
   5alpha-dihydrotestosterone-sulfate [cytosol] <-> 5alpha-dihydrotestosterone-sulfate [extracellular]

1814. MAR07979
   testosterone sulfate [cytosol] <-> testosterone sulfate [extracellular]

1815. MAR07982
   ATP [cytosol] + etiocholan-3alpha-ol-17-one 3-glucuronide [cytosol] + H2O [cytosol] -> ADP [cytosol] + etiocholan-3alpha-ol-17-one 3-glucuronide [extracellular] + H+ [cytosol] + Pi [cytosol]
   Genes: ABCC1

1816. MAR07986
   16-glucuronide-estriol [cytosol] + ATP [cytosol] + H2O [cytosol] -> 16-glucuronide-estriol [extracellular] + ADP [cytosol] + H+ [cytosol] + Pi [cytosol]
   Genes: ABCC1

1817. MAR07990
   5alpha-dihydrotestosterone-glucuronide [cytosol] + ATP [cytosol] + H2O [cytosol] -> 5alpha-dihydrotestosterone-glucuronide [extracellular] + ADP [cytosol] + H+ [cytosol] + Pi [cytosol]
   Genes: ABCC1

1818. MAR07994
   vitamin D2 [cytosol] <-> vitamin D2 [extracellular]

1819. MAR07997
   25-hydroxyvitamin D2 [cytosol] <-> 25-hydroxyvitamin D2 [extracellular]

1820. MAR08010
   calcidiol [cytosol] <-> calcidiol [extracellular]

1821. MAR08023
   [protein]-L-lysine [cytosol] <-> [protein]-L-lysine [extracellular]

1822. Peptide (Lysine) Nuclear Transport via Diffusion (MAR01597), EC 3.1.4.17
   [protein]-L-lysine [extracellular] <-> [protein]-L-lysine [nucleus]

1823. MAR08024
   [protein]-L-lysine [cytosol] <-> [protein]-L-lysine [nucleus]

1824. MAR08031
   debrisoquin [cytosol] <-> debrisoquin [extracellular]
   Genes: SLC22A2

1825. MAR08033
   4-hydroxy-debrisoquine [cytosol] <-> 4-hydroxy-debrisoquine [extracellular]

1826. MAR08035
   4-nitrocatechol [cytosol] <-> 4-nitrocatechol [extracellular]

1827. MAR08039
   coumarin [cytosol] <-> coumarin [extracellular]

1828. MAR08041
   umbelliferone [cytosol] <-> umbelliferone [extracellular]

1829. MAR08042
   antipyrine [cytosol] <-> antipyrine [extracellular]

1830. MAR08044
   edaravone [cytosol] <-> edaravone [extracellular]

1831. MAR08045
   omeprazole [cytosol] <-> omeprazole [extracellular]

1832. MAR08047
   5-hydroxy-omeprazole [cytosol] <-> 5-hydroxy-omeprazole [extracellular]

1833. MAR08048
   paclitaxel [cytosol] <-> paclitaxel [extracellular]

1834. MAR08050
   6-hydroxypaclitaxel [cytosol] <-> 6-hydroxypaclitaxel [extracellular]

1835. MAR08051
   tolbutamide [cytosol] <-> tolbutamide [extracellular]